Microbial metabolism in diverse environments - Staphylococcus aureus subsp. aureus ST228/16035 (MRSA)
KEGG pathway sauq01120
Organism: Staphylococcus aureus subsp. aureus ST228/16035 (MRSA) (Prokaryotes > Bacteria > Bacilli > Staphylococcus)
The steps and any description are KEGG's general ones. This genome's genes are matched to them by orthology.
Only part of this genome's gene assignments is listed here.
Class: Pathway map

## Pentose phosphate pathway (Pentose phosphate cycle) (module M00004, complete in this genome)
1) beta-D-Glucose 6-phosphate <=> D-Glucono-1,5-lactone 6-phosphate. beta-D-Glucose 6-phosphate + NADP+ <=> D-Glucono-1,5-lactone 6-phosphate + NADPH + H+ (R02736, EC 1.1.1.363, 1.1.1.49). Catalysed by glucose-6-phosphate 1-dehydrogenase: SAI4T8_1010940. Alternatively: beta-D-Glucose 6-phosphate + NAD+ <=> D-Glucono-1,5-lactone 6-phosphate + NADH + H+ (R10907, EC 1.1.1.363). Catalysed by glucose-6-phosphate 1-dehydrogenase: SAI4T8_1010940.
2) D-Glucono-1,5-lactone 6-phosphate <=> 6-Phospho-D-gluconate. D-Glucono-1,5-lactone 6-phosphate + H2O <=> 6-Phospho-D-gluconate (R02035, EC 3.1.1.31). Catalysed by 6-phosphogluconolactonase: SAI4T8_1014600.
3) 6-Phospho-D-gluconate <=> D-Ribulose 5-phosphate. 6-Phospho-D-gluconate + NADP+ <=> D-Ribulose 5-phosphate + CO2 + NADPH + H+ (R01528, EC 1.1.1.44). Catalysed by 6-phosphogluconate dehydrogenase: gnd (SAI4T8_1010990). Alternatively: 6-Phospho-D-gluconate + NAD+ <=> D-Ribulose 5-phosphate + CO2 + NADH + H+ (R10221, EC 1.1.1.343). Catalysed by 6-phosphogluconate dehydrogenase: gnd.
4) D-Ribulose 5-phosphate <=> D-Xylulose 5-phosphate (R01529, EC 5.1.3.1). Catalysed by ribulose-phosphate 3-epimerase: cfxE (SAI4T8_1008710).
5) From the product of step 3: D-Ribulose 5-phosphate <=> D-Ribose 5-phosphate. D-Ribose 5-phosphate <=> D-Ribulose 5-phosphate (R01056, EC 5.3.1.6). Catalysed by ribose 5-phosphate isomerase A: rpiA (SAI4T8_1017300).
6) D-Ribose 5-phosphate + D-Xylulose 5-phosphate <=> Sedoheptulose 7-phosphate + D-Glyceraldehyde 3-phosphate. Sedoheptulose 7-phosphate + D-Glyceraldehyde 3-phosphate <=> D-Ribose 5-phosphate + D-Xylulose 5-phosphate (R01641, EC 2.2.1.1). Catalysed by transketolase: tktA (SAI4T8_1009630).
7) Sedoheptulose 7-phosphate + D-Glyceraldehyde 3-phosphate <=> D-Erythrose 4-phosphate + D-Fructose 6-phosphate (R08575, EC 2.2.1.2). Catalysed by transaldolase: SAI4T8_1013080.
8) D-Erythrose 4-phosphate + D-Xylulose 5-phosphate <=> D-Fructose 6-phosphate + D-Glyceraldehyde 3-phosphate. D-Fructose 6-phosphate + D-Glyceraldehyde 3-phosphate <=> D-Erythrose 4-phosphate + D-Xylulose 5-phosphate (R01067, EC 2.2.1.1). Catalysed by transketolase: tktA.
9) D-Fructose 6-phosphate <=> alpha-D-Glucose 6-phosphate. alpha-D-Glucose 6-phosphate <=> D-Fructose 6-phosphate (R13199, EC 5.3.1.9). Catalysed by glucose-6-phosphate isomerase: SAI4T8_1006730.
10) alpha-D-Glucose 6-phosphate <=> beta-D-Glucose 6-phosphate (R02739, EC 5.3.1.9). Catalysed by glucose-6-phosphate isomerase: SAI4T8_1006730.

## Formaldehyde assimilation, ribulose monophosphate pathway (module M00345, complete in this genome)
1) D-Ribulose 5-phosphate + Formaldehyde <=> D-arabino-Hex-3-ulose 6-phosphate (R05338, EC 4.1.2.43). Catalysed by 3-hexulose-6-phosphate synthase: SAI4T8_1004400.
2) D-arabino-Hex-3-ulose 6-phosphate <=> D-Fructose 6-phosphate (R05339, EC 5.3.1.27). Catalysed by 6-phospho-3-hexuloisomerase: SAI4T8_1004410.
3) D-Fructose 6-phosphate <=> D-Fructose 1,6-bisphosphate. ATP + D-Fructose 6-phosphate <=> ADP + D-Fructose 1,6-bisphosphate (R00756, EC 2.7.1.11). Catalysed by 6-phosphofructokinase 1: pfkA (SAI4T8_1012390).
4) D-Fructose 1,6-bisphosphate <=> D-Glyceraldehyde 3-phosphate. D-Fructose 1,6-bisphosphate <=> Glycerone phosphate + D-Glyceraldehyde 3-phosphate (R01068, EC 4.1.2.13). Catalysed by fructose-bisphosphate aldolase, class I: fda (SAI4T8_1019470); fructose-bisphosphate aldolase, class II: SAI4T8_1015660.

## Phosphate acetyltransferase-acetate kinase pathway, acetyl-CoA => acetate (module M00579, complete in this genome)
1) Acetyl-CoA <=> Acetyl phosphate. Acetyl-CoA + Orthophosphate <=> CoA + Acetyl phosphate (R00230, EC 2.3.1.8). Catalysed by phosphate acetyltransferase: pta (SAI4T8_1004520).
2) Acetyl phosphate <=> Acetate. ATP + Acetate <=> ADP + Acetyl phosphate (R00315, EC 2.7.2.1). Catalysed by acetate kinase: ackA (SAI4T8_1012500).

## Reductive pentose phosphate cycle (Calvin cycle) (module M00165, partly present)
1) CO2 + D-Ribulose 1,5-bisphosphate <=> 3-Phospho-D-glycerate. Reaction R00024.
2) 3-Phospho-D-glycerate <=> 3-Phospho-D-glyceroyl phosphate. ATP + 3-Phospho-D-glycerate <=> ADP + 3-Phospho-D-glyceroyl phosphate (R01512, EC 2.7.2.3). Catalysed by phosphoglycerate kinase: pgk (SAI4T8_1006070).
3) 3-Phospho-D-glyceroyl phosphate <=> D-Glyceraldehyde 3-phosphate. D-Glyceraldehyde 3-phosphate + Orthophosphate + NAD+ <=> 3-Phospho-D-glyceroyl phosphate + NADH + H+ (R01061, EC 1.2.1.12, 1.2.1.59). Catalysed by glyceraldehyde 3-phosphate dehydrogenase (phosphorylating): gap (SAI4T8_1006060); glyceraldehyde-3-phosphate dehydrogenase (NAD(P)+) (phosphorylating): gapB (SAI4T8_1012280). Alternatively: D-Glyceraldehyde 3-phosphate + Orthophosphate + NADP+ <=> 3-Phospho-D-glyceroyl phosphate + NADPH + H+ (R01063, EC 1.2.1.59). Catalysed by glyceraldehyde-3-phosphate dehydrogenase (NAD(P)+) (phosphorylating): gapB.
4) D-Glyceraldehyde 3-phosphate <=> Glycerone phosphate (R01015, EC 5.3.1.1). Catalysed by triosephosphate isomerase (TIM): tpi (SAI4T8_1006080).
5) D-Glyceraldehyde 3-phosphate + Glycerone phosphate <=> D-Fructose 1,6-bisphosphate. Reaction R01068 (fda, SAI4T8_1015660), as in step 4 of module M00345.
6) D-Fructose 1,6-bisphosphate <=> D-Fructose 6-phosphate. D-Fructose 1,6-bisphosphate + H2O <=> D-Fructose 6-phosphate + Orthophosphate (R00762, EC 3.1.3.11). Catalysed by fructose-1,6-bisphosphatase III: fbp (SAI4T8_1018740).
7) D-Fructose 6-phosphate + D-Glyceraldehyde 3-phosphate <=> D-Erythrose 4-phosphate + D-Xylulose 5-phosphate. Reaction R01067 (tktA), as in step 8 of module M00004.
8) D-Erythrose 4-phosphate + Glycerone phosphate <=> Sedoheptulose 1,7-bisphosphate. Sedoheptulose 1,7-bisphosphate <=> Glycerone phosphate + D-Erythrose 4-phosphate (R01829, EC 4.1.2.13). Catalysed by fructose-bisphosphate aldolase, class I: fda; fructose-bisphosphate aldolase, class II: SAI4T8_1015660.
9) From the product of step 7: D-Erythrose 4-phosphate + D-Fructose 6-phosphate <=> Sedoheptulose 7-phosphate + D-Glyceraldehyde 3-phosphate. Reaction R08575 (SAI4T8_1013080), as in step 7 of module M00004.
10) From the product of step 8: Sedoheptulose 1,7-bisphosphate <=> Sedoheptulose 7-phosphate. Reaction R01845.
11) Sedoheptulose 7-phosphate + D-Glyceraldehyde 3-phosphate <=> D-Ribose 5-phosphate + D-Xylulose 5-phosphate. Reaction R01641 (tktA), as in step 6 of module M00004.
12) D-Ribose 5-phosphate <=> D-Ribulose 5-phosphate. Reaction R01056 (rpiA), as in step 5 of module M00004.
13) From the product of step 11: D-Xylulose 5-phosphate <=> D-Ribulose 5-phosphate. Reaction R01529 (cfxE), as in step 4 of module M00004.
14) D-Ribulose 5-phosphate <=> D-Ribulose 1,5-bisphosphate. Reaction R01523.

## Reductive citrate cycle (Arnon-Buchanan cycle) (module M00173, partly present)
1) Acetyl-CoA <=> Pyruvate. 2 Reduced ferredoxin + Acetyl-CoA + CO2 + 2 H+ <=> 2 Oxidized ferredoxin + Pyruvate + CoA (R01196, EC 1.2.7.11). Catalysed by 2-oxoglutarate/2-oxoacid ferredoxin oxidoreductase subunit alpha: SAI4T8_1009270; 2-oxoglutarate/2-oxoacid ferredoxin oxidoreductase subunit beta: SAI4T8_1009280.
2) Pyruvate <=> Phosphoenolpyruvate. Reaction R00199 or R00206.
3) Phosphoenolpyruvate <=> Oxaloacetate. Reaction R00345.
Alternative to steps 2-3: Pyruvate <=> Oxaloacetate. ATP + Pyruvate + HCO3- <=> ADP + Orthophosphate + Oxaloacetate (R00344, EC 6.4.1.1). Catalysed by pyruvate carboxylase: pycA (SAI4T8_1007920).
4) Oxaloacetate <=> (S)-Malate. Reaction R00342.
5) (S)-Malate <=> Fumarate. (S)-Malate <=> Fumarate + H2O (R01082, EC 4.2.1.2). Catalysed by fumarate hydratase, class II: SAI4T8_1013710.
6) Fumarate <=> Succinate. Quinone + Succinate <=> Hydroquinone + Fumarate (R02164, EC 1.3.5.1). Catalysed by succinate dehydrogenase flavoprotein subunit: SAI4T8_1008170; succinate dehydrogenase iron-sulfur subunit: SAI4T8_1008180; succinate dehydrogenase cytochrome b subunit: sdhC (SAI4T8_1008160).
7) Succinate <=> Succinyl-CoA. ATP + Succinate + CoA <=> ADP + Orthophosphate + Succinyl-CoA (R00405, EC 6.2.1.5). Catalysed by succinyl-CoA synthetase alpha subunit: sucD (SAI4T8_1008890); succinyl-CoA synthetase beta subunit: sucC (SAI4T8_1008880).
8) Succinyl-CoA <=> 2-Oxoglutarate. 2 Reduced ferredoxin + Succinyl-CoA + CO2 + 2 H+ <=> 2 Oxidized ferredoxin + 2-Oxoglutarate + CoA (R01197, EC 1.2.7.11, 1.2.7.3). Catalysed by 2-oxoglutarate/2-oxoacid ferredoxin oxidoreductase subunit alpha: SAI4T8_1009270; 2-oxoglutarate/2-oxoacid ferredoxin oxidoreductase subunit beta: SAI4T8_1009280.
9) 2-Oxoglutarate <=> Isocitrate. Isocitrate + NADP+ <=> 2-Oxoglutarate + CO2 + NADPH + H+ (R00267, EC 1.1.1.42). Catalysed by isocitrate dehydrogenase: citC (SAI4T8_1012350).
10) Isocitrate <=> cis-Aconitate. Isocitrate <=> cis-Aconitate + H2O (R01900, EC 4.2.1.3). Catalysed by aconitate hydratase: citB (SAI4T8_1009690).
11) cis-Aconitate <=> Citrate. Citrate <=> cis-Aconitate + H2O (R01325, EC 4.2.1.3). Catalysed by aconitate hydratase: citB.
12) Citrate <=> (3S)-Citryl-CoA. Reaction R01322.
13) (3S)-Citryl-CoA <=> Oxaloacetate + Acetyl-CoA. Reaction R00354.

## Dissimilatory nitrate reduction, nitrate => ammonia (module M00530, partly present)
1) Nitrate <=> Nitrite. Nitrite + Acceptor + H2O <=> Nitrate + Reduced acceptor (R00798, EC 1.7.99.-). Catalysed by nitrate reductase / nitrite oxidoreductase, alpha subunit: narG (SAI4T8_1017770); nitrate reductase / nitrite oxidoreductase, beta subunit: narH (SAI4T8_1017760); nitrate reductase gamma subunit: narI (SAI4T8_1017740). Alternatively: Nitrate + Hydroquinone <=> Nitrite + Quinone + H2O (R09497, EC 1.7.5.1). Catalysed by nitrate reductase / nitrite oxidoreductase, alpha subunit: narG; nitrate reductase / nitrite oxidoreductase, beta subunit: narH; nitrate reductase gamma subunit: narI.
2) Nitrite <=> Ammonia. Ammonia + 3 NAD+ + 2 H2O <=> Nitrite + 3 NADH + 3 H+ (R00787, EC 1.7.1.4). Catalysed by nitrite reductase [NAD(P)H] large subunit: SAI4T8_1017790.

## Further reactions
Acetyl-CoA <=> Malonyl-CoA. ATP + Acetyl-CoA + HCO3- <=> ADP + Orthophosphate + Malonyl-CoA (R00742, EC 6.4.1.2). Catalysed by acetyl-CoA carboxylase, biotin carboxylase subunit: accC (SAI4T8_1011090), accC_1 (SAI4T8_1011680); acetyl-CoA carboxylase carboxyl transferase subunit alpha: accA (SAI4T8_1012400); acetyl-CoA carboxylase carboxyl transferase subunit beta: accD (SAI4T8_1012410); acetyl-CoA carboxylase biotin carboxyl carrier protein: accB (SAI4T8_1011100).
(S)-3-Hydroxybutanoyl-CoA <=> Acetoacetyl-CoA. (S)-3-Hydroxybutanoyl-CoA + NAD+ <=> Acetoacetyl-CoA + NADH + H+ (R01975, EC 1.1.1.35). Catalysed by 3-hydroxyacyl-CoA dehydrogenase: SAI4T8_1001770.
Acetoacetyl-CoA <=> Acetyl-CoA. 2 Acetyl-CoA <=> CoA + Acetoacetyl-CoA (R00238, EC 2.3.1.16, 2.3.1.9). Catalysed by acetyl-CoA C-acetyltransferase: SAI4T8_1002720, SAI4T8_1004450; acetyl-CoA acyltransferase: SAI4T8_1001760.
Catechol <=> 2-Hydroxymuconate semialdehyde. Catechol + Oxygen <=> 2-Hydroxymuconate semialdehyde (R00816, EC 1.13.11.2). Catalysed by catechol 2,3-dioxygenase: SAI4T8_1018780.
Acetaldehyde <=> Acetyl-CoA. Acetaldehyde + CoA + NAD+ <=> Acetyl-CoA + NADH + H+ (R00228, EC 1.2.1.10). Catalysed by acetaldehyde dehydrogenase / alcohol dehydrogenase: adhE (SAI4T8_1001030).
4-Methylcatechol <=> 2-Hydroxy-5-methyl-cis,cis-muconic semialdehyde. 4-Methylcatechol + Oxygen <=> 2-Hydroxy-5-methyl-cis,cis-muconic semialdehyde (R05295, EC 1.13.11.2). Catalysed by catechol 2,3-dioxygenase: SAI4T8_1018780.
Oxaloacetate + Acetyl-CoA <=> Citrate. Citrate + CoA <=> Acetyl-CoA + H2O + Oxaloacetate (R00351, EC 2.3.3.1, 2.3.3.5). Catalysed by citrate synthase: citZ (SAI4T8_1012360).
Isocitrate <=> Oxalosuccinate. Isocitrate + NADP+ <=> Oxalosuccinate + NADPH + H+ (R01899, EC 1.1.1.42). Catalysed by isocitrate dehydrogenase: citC.
Oxalosuccinate <=> 2-Oxoglutarate. Oxalosuccinate <=> 2-Oxoglutarate + CO2 (R00268, EC 1.1.1.42). Catalysed by isocitrate dehydrogenase: citC.
2-Oxoglutarate <=> L-Glutamate. L-Glutamate + NADP+ + H2O <=> 2-Oxoglutarate + Ammonia + NADPH + H+ (R00248, EC 1.4.1.13). Catalysed by glutamate synthase (NADPH) large chain: gltB (SAI4T8_1003450); glutamate synthase (NADPH) small chain: gltD (SAI4T8_1003460).
Glutaryl-CoA <=> Crotonoyl-CoA. Glutaryl-CoA + Electron-transferring flavoprotein <=> Crotonoyl-CoA + Reduced electron-transferring flavoprotein + CO2 (R02488, EC 1.3.8.6). Catalysed by glutaryl-CoA dehydrogenase: fadD (SAI4T8_1001780).
Glycine <=> L-Serine. 5,10-Methylenetetrahydrofolate + Glycine + H2O <=> Tetrahydrofolate + L-Serine (R00945, EC 2.1.2.1). Catalysed by glycine hydroxymethyltransferase: glyA (SAI4T8_1015570).
Hydroxypyruvate <=> D-Glycerate. D-Glycerate + NAD+ <=> Hydroxypyruvate + NADH + H+ (R01388, EC 1.1.1.26). Catalysed by glyoxylate reductase: SAI4T8_1006530.
D-Glycerate <=> 2-Phospho-D-glycerate. D-Glycerate + ATP <=> 2-Phospho-D-glycerate + ADP (R08572, EC 2.7.1.165). Catalysed by glycerate 2-kinase: SAI4T8_1005760, glxK (SAI4T8_1018060).
2-Phospho-D-glycerate <=> Phosphoenolpyruvate. 2-Phospho-D-glycerate <=> Phosphoenolpyruvate + H2O (R00658, EC 4.2.1.11). Catalysed by enolase 1/2/3: eno (SAI4T8_1006100).
3-Oxoadipyl-CoA <=> Succinyl-CoA. Succinyl-CoA + Acetyl-CoA <=> CoA + 3-Oxoadipyl-CoA (R00829, EC 2.3.1.16). Catalysed by acetyl-CoA acyltransferase: SAI4T8_1001760.
Acetate <=> Acetyl-CoA. ATP + Acetate + CoA <=> AMP + Diphosphate + Acetyl-CoA (R00235, EC 6.2.1.1). Catalysed by acetyl-CoA synthetase: acs (SAI4T8_1012710), SAI4T8_1019490.
Formate + Tetrahydrofolate <=> 10-Formyltetrahydrofolate. Tetrahydrofolate + Formate + ATP <=> ADP + Orthophosphate + 10-Formyltetrahydrofolate (R00943, EC 6.3.4.3). Catalysed by formate--tetrahydrofolate ligase: fhs (SAI4T8_1012700).
10-Formyltetrahydrofolate <=> 5,10-Methenyltetrahydrofolate. 5,10-Methenyltetrahydrofolate + H2O <=> 10-Formyltetrahydrofolate + H+ (R01655, EC 3.5.4.9). Catalysed by methylenetetrahydrofolate dehydrogenase (NADP+) / methenyltetrahydrofolate cyclohydrolase: folD (SAI4T8_1007520).
5,10-Methenyltetrahydrofolate <=> 5,10-Methylenetetrahydrofolate. 5,10-Methylenetetrahydrofolate + NADP+ <=> 5,10-Methenyltetrahydrofolate + NADPH (R01220, EC 1.5.1.5). Catalysed by methylenetetrahydrofolate dehydrogenase (NADP+) / methenyltetrahydrofolate cyclohydrolase: folD.
5,10-Methylenetetrahydrofolate <=> 5-Methyltetrahydrofolate. 5-Methyltetrahydrofolate + NAD+ <=> 5,10-Methylenetetrahydrofolate + NADH + H+ (R07168, EC 1.5.1.54). Catalysed by methionine synthase / methylenetetrahydrofolate reductase (NADH): SAI4T8_1002750.
L-Aspartate <=> 4-Phospho-L-aspartate. ATP + L-Aspartate <=> ADP + 4-Phospho-L-aspartate (R00480, EC 2.7.2.4). Catalysed by aspartate kinase: SAI4T8_1009530, lysC (SAI4T8_1010060).
4-Phospho-L-aspartate <=> L-Aspartate 4-semialdehyde. L-Aspartate 4-semialdehyde + Orthophosphate + NADP+ <=> 4-Phospho-L-aspartate + NADPH + H+ (R02291, EC 1.2.1.11). Catalysed by aspartate-semialdehyde dehydrogenase: asd (SAI4T8_1010070).
Ascorbate <=> L-Ascorbate 6-phosphate. Protein N(pi)-phospho-L-histidine + Ascorbate <=> Protein histidine + L-Ascorbate 6-phosphate (R07671, EC 2.7.1.194). Catalysed by ascorbate PTS system EIIC component: SAI4T8_1002540.
Oxaloacetate <=> Phosphoenolpyruvate. ATP + Oxaloacetate <=> ADP + Phosphoenolpyruvate + CO2 (R00341, EC 4.1.1.49). Catalysed by phosphoenolpyruvate carboxykinase (ATP): pckA (SAI4T8_1013130).
Sulfite <=> Hydrogen sulfide. Hydrogen sulfide + 3 NADP+ + 3 H2O <=> Sulfite + 3 NADPH + 3 H+ (R00858, EC 1.8.1.2). Catalysed by sulfite reductase (NADPH) flavoprotein alpha-component: SAI4T8_1019590.
Nitrite <=> Ammonia. Ammonia + 3 NADP+ + 2 H2O <=> Nitrite + 3 NADPH + 3 H+ (R00789, EC 1.7.1.4). Catalysed by nitrite reductase [NAD(P)H] large subunit: SAI4T8_1017790.
Thiosulfate <=> Tetrathionate. 2 Thiosulfate + Decylubiquinone <=> Tetrathionate + Decylubiquinol (R07177, EC 1.8.5.2). Catalysed by thiosulfate dehydrogenase (quinone) large subunit: SAI4T8_1005470.
(Z)-But-2-ene-1,2,3-tricarboxylate <=> (2S,3R)-3-Hydroxybutane-1,2,3-tricarboxylate. (2S,3R)-3-Hydroxybutane-1,2,3-tricarboxylate <=> (Z)-But-2-ene-1,2,3-tricarboxylate + H2O (R04425, EC 4.2.1.99). Catalysed by aconitate hydratase A / 2-methylisocitrate dehydratase: citB.
(S)-Malate <=> Oxaloacetate. (S)-Malate + Quinone <=> Oxaloacetate + Hydroquinone (R00361, EC 1.1.5.4). Catalysed by malate dehydrogenase (quinone): mqo1 (SAI4T8_1017540), mqo2 (SAI4T8_1019480).
Acetaldehyde <=> Acetate. Acetaldehyde + NAD+ + H2O <=> Acetate + NADH + H+ (R00710, EC 1.2.1.3). Catalysed by aldehyde dehydrogenase (NAD+): SAI4T8_1001200, aldA (SAI4T8_1015640).
Glycolate <=> Glyoxylate. Glycolate + NAD+ <=> Glyoxylate + NADH + H+ (R00717, EC 1.1.1.26). Catalysed by glyoxylate reductase: SAI4T8_1006530.
Pyruvate <=> Phosphoenolpyruvate. ATP + Pyruvate <=> ADP + Phosphoenolpyruvate (R00200, EC 2.7.1.40). Catalysed by pyruvate kinase: pykA (SAI4T8_1012380).
Pyruvate <=> Acetyl-CoA. Pyruvate + CoA + NAD+ <=> Acetyl-CoA + CO2 + NADH + H+ (R00209, EC 1.2.1.104). Catalysed by pyruvate dehydrogenase E1 component subunit alpha: SAI4T8_1007760; pyruvate dehydrogenase E1 component subunit beta: pdhB (SAI4T8_1007770); dihydrolipoyl dehydrogenase: pdhD (SAI4T8_1007790), SAI4T8_1011050; pyruvate dehydrogenase E2 component (dihydrolipoyllysine-residue acetyltransferase): pdhC (SAI4T8_1007780).
Pyruvate <=> Acetyl-CoA. Acetyl-CoA + Formate <=> CoA + Pyruvate (R00212, EC 2.3.1.54). Catalysed by formate C-acetyltransferase: pflB (SAI4T8_1001720).
L-Glutamate <=> L-Glutamine. 2 L-Glutamate + NADP+ <=> L-Glutamine + 2-Oxoglutarate + NADPH + H+ (R00114, EC 1.4.1.13). Catalysed by glutamate synthase (NADPH) large chain: gltB; glutamate synthase (NADPH) small chain: gltD.
L-Glutamate <=> 2-Oxoglutarate. L-Glutamate + NAD+ + H2O <=> 2-Oxoglutarate + Ammonia + NADH + H+ (R00243, EC 1.4.1.2). Catalysed by glutamate dehydrogenase: gudB (SAI4T8_1006690).
2-Oxoglutarate <=> Succinyl-CoA. 2-Oxoglutarate + CoA + NAD+ <=> Succinyl-CoA + CO2 + NADH + H+ (R08549, EC 1.2.1.105). Catalysed by 2-oxoglutarate dehydrogenase E1 component: sucA (SAI4T8_1010210); dihydrolipoyl dehydrogenase: pdhD, SAI4T8_1011050; 2-oxoglutarate dehydrogenase E2 component (dihydrolipoamide succinyltransferase): odhB (SAI4T8_1010200).
4-Aminobutanoate <=> Succinate semialdehyde. 4-Aminobutanoate + 2-Oxoglutarate <=> Succinate semialdehyde + L-Glutamate (R01648, EC 2.6.1.19). Catalysed by 4-aminobutyrate aminotransferase: SAI4T8_1019460.
L-Glutamyl-tRNA(Glu) <=> (S)-4-Amino-5-oxopentanoate. L-Glutamyl-tRNA(Glu) + NADPH + H+ <=> (S)-4-Amino-5-oxopentanoate + tRNA(Glu) + NADP+ (R04109, EC 1.2.1.70). Catalysed by glutamyl-tRNA reductase: hemA (SAI4T8_1012160).
(S)-4-Amino-5-oxopentanoate <=> 5-Aminolevulinate. 5-Aminolevulinate <=> (S)-4-Amino-5-oxopentanoate (R02272, EC 5.4.3.8). Catalysed by glutamate-1-semialdehyde 2,1-aminomutase: hemL (SAI4T8_1012110), hemL (SAI4T8_1014110).
5-Aminolevulinate <=> Porphobilinogen. 2 5-Aminolevulinate <=> Porphobilinogen + 2 H2O (R00036, EC 4.2.1.24). Catalysed by porphobilinogen synthase: hemB (SAI4T8_1012120).
Porphobilinogen <=> Hydroxymethylbilane. 4 Porphobilinogen + H2O <=> Hydroxymethylbilane + 4 Ammonia (R00084, EC 2.5.1.61). Catalysed by hydroxymethylbilane synthase: hemC (SAI4T8_1012140).
Hydroxymethylbilane <=> Uroporphyrinogen III. Hydroxymethylbilane <=> Uroporphyrinogen III + H2O (R03165, EC 4.2.1.75). Catalysed by uroporphyrinogen-III synthase: hemD (SAI4T8_1012130).
Uroporphyrinogen III <=> Precorrin 2. 2 S-Adenosyl-L-methionine + Uroporphyrinogen III <=> 2 S-Adenosyl-L-homocysteine + Precorrin 2 (R03194, EC 2.1.1.107). Catalysed by uroporphyrin-III C-methyltransferase: nasF (SAI4T8_1017780).
3-Phospho-D-glycerate <=> 3-Phosphonooxypyruvate. 3-Phospho-D-glycerate + NAD+ <=> 3-Phosphonooxypyruvate + NADH + H+ (R01513, EC 1.1.1.95). Catalysed by D-3-phosphoglycerate dehydrogenase / 2-oxoglutarate reductase: serA (SAI4T8_1012620).
D-Ribose 5-phosphate <=> 5-Phospho-alpha-D-ribose 1-diphosphate. ATP + D-Ribose 5-phosphate <=> AMP + 5-Phospho-alpha-D-ribose 1-diphosphate (R01049, EC 2.7.6.1). Catalysed by ribose-phosphate pyrophosphokinase: prs (SAI4T8_1003710).
D-Lysine <=> 6-Amino-2-oxohexanoate. D-Lysine + 2-Oxo acid <=> 6-Amino-2-oxohexanoate + D-Amino acid (R02851, EC 2.6.1.21). Catalysed by D-alanine transaminase: SAI4T8_1012860.
L-Serine <=> O-Acetyl-L-serine. L-Serine + Acetyl-CoA <=> O-Acetyl-L-serine + CoA (R00586, EC 2.3.1.30). Catalysed by serine O-acetyltransferase: cysE (SAI4T8_1004060).
Hydrogen sulfide + O-Acetyl-L-serine <=> Acetate + L-Cysteine. O-Acetyl-L-serine + Hydrogen sulfide <=> L-Cysteine + Acetate (R00897, EC 2.5.1.47). Catalysed by cysteine synthase: cysK (SAI4T8_1003810).
L-Serine <=> 5,10-Methylenetetrahydromethanopterin. L-Serine + 5,6,7,8-Tetrahydromethanopterin <=> 5,10-Methylenetetrahydromethanopterin + Glycine + H2O (R09099, EC 2.1.2.1). Catalysed by glycine hydroxymethyltransferase: glyA.
2-Phospho-D-glycerate <=> 3-Phospho-D-glycerate (R01518, EC 5.4.2.11, 5.4.2.12). Catalysed by 2,3-bisphosphoglycerate-dependent phosphoglycerate mutase: SAI4T8_1002850, gpm (SAI4T8_1017920); 2,3-bisphosphoglycerate-independent phosphoglycerate mutase: pgm (SAI4T8_1006090).
alpha-D-Glucose 6-phosphate <=> beta-D-Fructose 6-phosphate (R02740, EC 5.3.1.9). Catalysed by glucose-6-phosphate isomerase: SAI4T8_1006730.
Formate <=> CO2. Formate + NAD+ <=> H+ + CO2 + NADH (R00519, EC 1.17.1.9). Catalysed by formate dehydrogenase: fdh (SAI4T8_1001270); formate dehydrogenase major subunit: SAI4T8_1017050.
2,3-Dihydroxytoluene <=> 2-Hydroxy-6-keto-2,4-heptadienoate. 2,3-Dihydroxytoluene + Oxygen <=> 2-Hydroxy-6-keto-2,4-heptadienoate (R04089, EC 1.13.11.2). Catalysed by catechol 2,3-dioxygenase: SAI4T8_1018780.
D-Gluconic acid <=> 6-Phospho-D-gluconate. ATP + D-Gluconic acid <=> ADP + 6-Phospho-D-gluconate (R01737, EC 2.7.1.12). Catalysed by gluconokinase: gntK (SAI4T8_1018640).
L-Aspartate 4-semialdehyde <=> (2S,4S)-4-Hydroxy-2,3,4,5-tetrahydrodipicolinate. L-Aspartate 4-semialdehyde + Pyruvate <=> (2S,4S)-4-Hydroxy-2,3,4,5-tetrahydrodipicolinate + H2O (R10147, EC 4.3.3.7). Catalysed by 4-hydroxy-tetrahydrodipicolinate synthase: dapA (SAI4T8_1010080).
3-Hydroxypimeloyl-CoA <=> 3-Oxopimeloyl-CoA. 3-Hydroxypimeloyl-CoA + NAD+ <=> 3-Oxopimeloyl-CoA + NADH + H+ (R05305, EC 1.1.1.35). Catalysed by 3-hydroxyacyl-CoA dehydrogenase: SAI4T8_1001770.
3-Oxopimeloyl-CoA <=> Glutaryl-CoA. 3-Oxopimeloyl-CoA + CoA <=> Glutaryl-CoA + Acetyl-CoA (R05586, EC 2.3.1.16). Catalysed by acetyl-CoA acyltransferase: SAI4T8_1001760.
Urea <=> HCO3- + Ammonia. Urea + 2 H2O <=> HCO3- + 2 Ammonia (R13420, EC 3.5.1.5). Catalysed by urease subunit alpha: ureC (SAI4T8_1016910).
Ammonia <=> L-Glutamine. ATP + L-Glutamate + Ammonia <=> ADP + Orthophosphate + L-Glutamine (R00253, EC 6.3.1.2). Catalysed by glutamine synthetase: glnA (SAI4T8_1009430).
3'-Phosphoadenylyl sulfate <=> Adenylyl sulfate. 3'-Phosphoadenylyl sulfate + H2O <=> Adenylyl sulfate + Orthophosphate (R00508, EC 3.1.3.7). Catalysed by bifunctional oligoribonuclease and PAP phosphatase NrnA: SAI4T8_1012440.
O-Succinyl-L-homoserine + Hydrogen sulfide <=> L-Homocysteine + Succinate (R01288, EC 2.5.1.48). Catalysed by cystathionine gamma-synthase: SAI4T8_1002770.
Hydrogen sulfide <=> Polysulfide. n Hydrogen sulfide + n Quinone <=> Polysulfide + n Hydroquinone (R10152, EC 1.8.5.4). Catalysed by sulfide:quinone oxidoreductase: SAI4T8_1000470.
Carbamoyl phosphate <=> Ammonia + CO2. ATP + Ammonia + HCO3- <=> ADP + Carbamoyl phosphate + H2O (R00150, EC 2.7.2.2). Catalysed by carbamate kinase: SAI4T8_1008300, arcC2 (SAI4T8_1019700).
D-Glucose 1-phosphate <=> UDP-glucose. UTP + D-Glucose 1-phosphate <=> Diphosphate + UDP-glucose (R00289, EC 2.7.7.9). Catalysed by UTP--glucose-1-phosphate uridylyltransferase: gtaB (SAI4T8_1018610).
(R)-Lactate <=> Pyruvate. (R)-Lactate + NAD+ <=> Pyruvate + NADH + H+ (R00704, EC 1.1.1.28). Catalysed by D-lactate dehydrogenase: ddh (SAI4T8_1018800), SAI4T8_1019050.
Ethanol <=> Acetaldehyde. Ethanol + NAD+ <=> Acetaldehyde + NADH + H+ (R00754, EC 1.1.1.1). Catalysed by acetaldehyde dehydrogenase / alcohol dehydrogenase: adhE; alcohol dehydrogenase, propanol-preferring: SAI4T8_1004670.
D-Fructose 1-phosphate <=> Glycerone phosphate. D-Fructose 1-phosphate <=> Glycerone phosphate + D-Glyceraldehyde (R02568, EC 4.1.2.13). Catalysed by fructose-bisphosphate aldolase, class I: fda; fructose-bisphosphate aldolase, class II: SAI4T8_1015660.
alpha-D-Glucose <=> beta-D-Glucose (R01602, EC 5.1.3.3). Catalysed by aldose 1-epimerase: SAI4T8_1017320.
beta-D-Glucose <=> beta-D-Glucose 6-phosphate. ATP + beta-D-Glucose <=> ADP + beta-D-Glucose 6-phosphate (R01600, EC 2.7.1.2). Catalysed by glucokinase: glcK (SAI4T8_1011230).
alpha-D-Glucose <=> alpha-D-Glucose 6-phosphate. ATP + alpha-D-Glucose <=> ADP + alpha-D-Glucose 6-phosphate (R01786, EC 2.7.1.2). Catalysed by glucokinase: glcK.
D-Glucose 1-phosphate <=> alpha-D-Glucose 6-phosphate (R00959, EC 5.4.2.2). Catalysed by phosphoglucomutase: SAI4T8_1018560.
Butanal <=> Butanoyl-CoA. Butanal + CoA + NAD+ <=> Butanoyl-CoA + NADH + H+ (R01172, EC 1.2.1.10). Catalysed by acetaldehyde dehydrogenase / alcohol dehydrogenase: adhE.
L-Homoserine <=> O-Phospho-L-homoserine. ATP + L-Homoserine <=> ADP + O-Phospho-L-homoserine (R01771, EC 2.7.1.39). Catalysed by homoserine kinase: thrB (SAI4T8_1009560).
O-Phospho-L-homoserine <=> L-Threonine. O-Phospho-L-homoserine + H2O <=> L-Threonine + Orthophosphate (R01466, EC 4.2.3.1). Catalysed by threonine synthase: thrC (SAI4T8_1009550).
L-Threonine <=> Glycine. L-Threonine <=> Glycine + Acetaldehyde (R00751, EC 4.1.2.48). Catalysed by threonine aldolase: gLY1 (SAI4T8_1009440).
L-Homoserine <=> L-Aspartate 4-semialdehyde. L-Homoserine + NAD+ <=> L-Aspartate 4-semialdehyde + NADH + H+ (R01773, EC 1.1.1.3). Catalysed by homoserine dehydrogenase: dhoM (SAI4T8_1009540).
L-Homoserine <=> L-Aspartate 4-semialdehyde. L-Homoserine + NADP+ <=> L-Aspartate 4-semialdehyde + NADPH + H+ (R01775, EC 1.1.1.3). Catalysed by homoserine dehydrogenase: dhoM.
L-Homoserine <=> O-Succinyl-L-homoserine. Succinyl-CoA + L-Homoserine <=> CoA + O-Succinyl-L-homoserine (R01777, EC 2.3.1.46). Catalysed by homoserine O-acetyltransferase/O-succinyltransferase: SAI4T8_1000100.
(S)-Lactate <=> Pyruvate. (S)-Lactate + NAD+ <=> Pyruvate + NADH + H+ (R00703, EC 1.1.1.27). Catalysed by L-lactate dehydrogenase: ldh (SAI4T8_1001840), ldh2 (SAI4T8_1019440).
N-Succinyl-LL-2,6-diaminoheptanedioate <=> LL-2,6-Diaminoheptanedioate. N-Succinyl-LL-2,6-diaminoheptanedioate + H2O <=> Succinate + LL-2,6-Diaminoheptanedioate (R02734, EC 3.5.1.18). Catalysed by succinyl-diaminopimelate desuccinylase: SAI4T8_1012870.
meso-2,6-Diaminoheptanedioate <=> L-Lysine. meso-2,6-Diaminoheptanedioate <=> L-Lysine + CO2 (R00451, EC 4.1.1.20). Catalysed by diaminopimelate decarboxylase: lysA (SAI4T8_1010130).
D-Fructose <=> D-Fructose 1-phosphate. Protein N(pi)-phospho-L-histidine + D-Fructose <=> Protein histidine + D-Fructose 1-phosphate (R03232, EC 2.7.1.202). Catalysed by fructose PTS system EIIBC or EIIC component: fruA (SAI4T8_1005400).
7-Methyl-3-oxo-6-octenoyl-CoA <=> 5-Methylhex-4-enoyl-CoA + Acetyl-CoA. 7-Methyl-3-oxo-6-octenoyl-CoA + CoA <=> 5-Methylhex-4-enoyl-CoA + Acetyl-CoA (R08091, EC 2.3.1.16). Catalysed by acetyl-CoA acyltransferase: SAI4T8_1001760.
5-Methyl-3-oxo-4-hexenoyl-CoA <=> 3-Methylcrotonyl-CoA. 5-Methyl-3-oxo-4-hexenoyl-CoA + CoA <=> 3-Methylcrotonyl-CoA + Acetyl-CoA (R08095, EC 2.3.1.16). Catalysed by acetyl-CoA acyltransferase: SAI4T8_1001760.
2,3,4,5-Tetrahydrodipicolinate <=> (2S,4S)-4-Hydroxy-2,3,4,5-tetrahydrodipicolinate. 2,3,4,5-Tetrahydrodipicolinate + NAD+ + H2O <=> (2S,4S)-4-Hydroxy-2,3,4,5-tetrahydrodipicolinate + NADH + H+ (R04198, EC 1.17.1.8). Catalysed by 4-hydroxy-tetrahydrodipicolinate reductase: dapB (SAI4T8_1010090).
2,3,4,5-Tetrahydrodipicolinate <=> (2S,4S)-4-Hydroxy-2,3,4,5-tetrahydrodipicolinate. 2,3,4,5-Tetrahydrodipicolinate + NADP+ + H2O <=> (2S,4S)-4-Hydroxy-2,3,4,5-tetrahydrodipicolinate + NADPH + H+ (R04199, EC 1.17.1.8). Catalysed by 4-hydroxy-tetrahydrodipicolinate reductase: dapB.
3-Sulfocatechol <=> 2-Hydroxymuconate. 3-Sulfocatechol + Oxygen + H2O <=> 2-Hydroxymuconate + Sulfite (R07795, EC 1.13.11.2). Catalysed by catechol 2,3-dioxygenase: SAI4T8_1018780.
Chloroacetaldehyde <=> Chloroacetic acid. Chloroacetaldehyde + NAD+ + H2O <=> Chloroacetic acid + NADH + H+ (R05286, EC 1.2.1.3). Catalysed by aldehyde dehydrogenase (NAD+): SAI4T8_1001200, aldA.
trans-3-Chloro-2-propene-1-ol <=> trans-3-Chloroallyl aldehyde. trans-3-Chloro-2-propene-1-ol + NAD+ <=> trans-3-Chloroallyl aldehyde + NADH + H+ (R05233, EC 1.1.1.1). Catalysed by acetaldehyde dehydrogenase / alcohol dehydrogenase: adhE; alcohol dehydrogenase, propanol-preferring: SAI4T8_1004670.
trans-3-Chloroallyl aldehyde <=> trans-3-Chloroacrylic acid. trans-3-Chloroallyl aldehyde + H2O <=> trans-3-Chloroacrylic acid + 2 H+ (R05237, EC 1.2.1.3). Catalysed by aldehyde dehydrogenase (NAD+): SAI4T8_1001200, aldA.
cis-3-Chloro-2-propene-1-ol <=> cis-3-Chloroallyl aldehyde. cis-3-Chloro-2-propene-1-ol + NAD+ <=> cis-3-Chloroallyl aldehyde + NADH + H+ (R05234, EC 1.1.1.1). Catalysed by acetaldehyde dehydrogenase / alcohol dehydrogenase: adhE; alcohol dehydrogenase, propanol-preferring: SAI4T8_1004670.
cis-3-Chloroallyl aldehyde <=> cis-3-Chloroacrylic acid. cis-3-Chloroallyl aldehyde + H2O <=> cis-3-Chloroacrylic acid + 2 H+ (R05238, EC 1.2.1.3). Catalysed by aldehyde dehydrogenase (NAD+): SAI4T8_1001200, aldA.
3-Vinylcatechol <=> 2-Hydroxy-6-oxoocta-2,4,7-trienoate. 3-Vinylcatechol + Oxygen <=> 2-Hydroxy-6-oxoocta-2,4,7-trienoate (R05404, EC 1.13.11.2). Catalysed by catechol 2,3-dioxygenase: SAI4T8_1018780.
Benzoylacetyl-CoA <=> Benzoyl-CoA. Benzoylacetyl-CoA + CoA <=> Benzoyl-CoA + Acetyl-CoA (R05506, EC 2.3.1.16). Catalysed by acetyl-CoA acyltransferase: SAI4T8_1001760.
4-Chlorocatechol <=> 5-Chloro-2-hydroxymuconic semialdehyde. 4-Chlorocatechol + Oxygen <=> 5-Chloro-2-hydroxymuconic semialdehyde (R05406, EC 1.13.11.2). Catalysed by catechol 2,3-dioxygenase: SAI4T8_1018780.
Lactoyl-CoA <=> (S)-Lactate. Lactoyl-CoA + Acetate <=> (S)-Lactate + Acetyl-CoA (R05508, EC 2.8.3.1). Catalysed by propionate CoA-transferase: SAI4T8_1001800.
1-Hydroxymethylnaphthalene <=> 1-Naphthaldehyde. 1-Hydroxymethylnaphthalene + NAD+ <=> 1-Naphthaldehyde + NADH + H+ (R06917, EC 1.1.1.1). Catalysed by acetaldehyde dehydrogenase / alcohol dehydrogenase: adhE; alcohol dehydrogenase, propanol-preferring: SAI4T8_1004670.
(2-Naphthyl)methanol <=> 2-Naphthaldehyde. (2-Naphthyl)methanol + NAD+ <=> 2-Naphthaldehyde + NADH + H+ (R06927, EC 1.1.1.1). Catalysed by acetaldehyde dehydrogenase / alcohol dehydrogenase: adhE; alcohol dehydrogenase, propanol-preferring: SAI4T8_1004670.
(R)-Lactate <=> Methylglyoxal. (R)-Lactate <=> Methylglyoxal + H2O (R09796, EC 4.2.1.130). Catalysed by D-lactate dehydratase / protein deglycase: hchA (SAI4T8_1004220).
Methanesulfonic acid <=> Sulfite. Methanesulfonic acid + Reduced FMN + Oxygen <=> FMN + Sulfite + H2O + Formaldehyde (R10206, EC 1.14.14.34, 1.14.14.5). Catalysed by FMN reductase: SAI4T8_1002600.
3,24-Dioxocholest-4-en-26-oyl-CoA <=> 3-Oxochol-4-en-24-oyl-CoA. 3,24-Dioxocholest-4-en-26-oyl-CoA + CoA <=> 3-Oxochol-4-en-24-oyl-CoA + Propanoyl-CoA (R13467, EC 2.3.1.16). Catalysed by acetyl-CoA acyltransferase: SAI4T8_1001760.
3,22-Dioxochol-4-en-24-oyl-CoA <=> 3-Oxopregnene-20-carboxyl-CoA. 3,22-Dioxochol-4-en-24-oyl-CoA + CoA <=> 3-Oxopregnene-20-carboxyl-CoA + Acetyl-CoA (R13471, EC 2.3.1.16). Catalysed by acetyl-CoA acyltransferase: SAI4T8_1001760.
3-[(3aS,4S,5R,7aS)-5-Hydroxy-7a-methyl-1-oxooctahydro-1H-inden-4-yl]-3-oxopropanoyl-CoA <=> (3aS,4S,5R,7aS)-5-Hydroxy-7a-methyl-1-oxooctahydro-1H-indene-4-carboxyl-CoA + Acetyl-CoA. 3-[(3aS,4S,5R,7aS)-5-Hydroxy-7a-methyl-1-oxooctahydro-1H-inden-4-yl]-3-oxopropanoyl-CoA + CoA <=> (3aS,4S,5R,7aS)-5-Hydroxy-7a-methyl-1-oxooctahydro-1H-indene-4-carboxyl-CoA + Acetyl-CoA (R13479, EC 2.3.1.16). Catalysed by acetyl-CoA acyltransferase: SAI4T8_1001760.
9-Carboxy-6-methyl-3,7-dioxononanoyl-CoA <=> 7-Carboxy-4-methyl-5-oxoheptanoyl-CoA. 9-Carboxy-6-methyl-3,7-dioxononanoyl-CoA + CoA <=> 7-Carboxy-4-methyl-5-oxoheptanoyl-CoA + Acetyl-CoA (R13483, EC 2.3.1.16). Catalysed by acetyl-CoA acyltransferase: SAI4T8_1001760.

## Modules complete in this genome
Formaldehyde assimilation, ribulose monophosphate pathway (M00345)
Pentose phosphate pathway (Pentose phosphate cycle) (M00004)
Pentose phosphate pathway, oxidative phase, glucose-6P => ribulose-5P (M00006)
Pentose phosphate pathway, non-oxidative phase, fructose-6P => ribose-5P (M00007)
Phosphate acetyltransferase-acetate kinase pathway, acetyl-CoA => acetate (M00579)
Pentose phosphate pathway, archaea, fructose-6P => ribose-5P (M00580)

## Related pathways
Glycolysis / Gluconeogenesis; Citrate cycle (TCA cycle); Pentose phosphate pathway; Fructose and mannose metabolism; Ascorbate and aldarate metabolism; Purine metabolism; Glycine, serine and threonine metabolism; Lysine biosynthesis; Lysine degradation; Tyrosine metabolism; Phenylalanine metabolism; Benzoate degradation; Inositol phosphate metabolism; Pyruvate metabolism; Xylene degradation; Chloroalkane and chloroalkene degradation; Naphthalene degradation; Glyoxylate and dicarboxylate metabolism; Styrene degradation; Methane metabolism; Carbon fixation by Calvin cycle; Other carbon fixation pathways; Vitamin B6 metabolism; Nicotinate and nicotinamide metabolism; Pinene, camphor and geraniol degradation; Nitrogen metabolism; Sulfur metabolism
